One subsystem of halo_metacyc_kegg (Halo-GEM), a genome-scale metabolic model of an organism that the file does not name: 5 reactions and 6 genes.

1. 3-hydroxypropionyl-CoA dehydratase;D-specific acryloyl-CoA hydratase, EC 4.2.1.116
   3-hydroxypropanoyl-CoA ⇌ acryloyl-CoA + H2O  (system)
   Genes: TD01GL003625

2. malonic semialdehyde reductase;malonate semialdehyde reductase;3-hydroxypropionate:NADP+ oxidoreductase, EC 1.1.1.298
   3-oxopropanoate + NADPH + H+ → 3-hydroxypropanoate + NADP+  (system)
   Genes: TD01GL002429

3. beta-carbonic anhydrase;carbonate dehydratase, EC 4.2.1.1
   hydrogencarbonate + H+ ⇌ CO2 + H2O  (system)
   Genes: TD01GL001862
   Evidence: PMID 2433278

4. biotin carboxylase, EC 6.3.4.14
   ATP + hydrogencarbonate + a [BCCP dimer]-N6-biotinyl-L-lysine → ADP + H+ + phosphate + a [BCCP dimer]-N6-carboxybiotinyl-L-lysine  (system)
   Genes: TD01GL002043

5. acetyl-CoA carboxylase;biotin carboxylase;acetyl/propionyl-coa carboxylase alpha chain;acetyl-CoA carboxyltransferase;acetyl CoA carboxytransferase;acetyl-CoA carboxytransferase, EC 2.1.3.15
   acetyl-CoA + a [BCCP dimer]-N6-carboxybiotinyl-L-lysine → malonyl-CoA + a [BCCP dimer]-N6-biotinyl-L-lysine  (system)
   Genes: TD01GL000539 or TD01GL001636

Subsystem: glyoxylate assimilation